One subsystem of AGORA2 Streptococcus mutans 3SN1, a genome-scale metabolic model of Streptococcus mutans 3SN1, version 2.01: 14 reactions and 17 genes.

1. N-Acetylglucosamine Kinase, EC 2.7.1.59
   N-acetyl-D-glucosamine + ATP => N-acetyl-D-glucosamine 6-phosphate(2-) + ADP + proton  (cytosol)
   Rhea 17420; KEGG R01201; MetaNetX MNXR95249

2. Phosphoacetylglucosamine Mutase, EC 5.4.2.3
   N-acetyl-D-glucosamine 6-phosphate(2-) <=> N-Acetyl-D-glucosamine 1-phosphate  (cytosol)
   Genes: WP_002273317.1 or SMU26_RS06870
   MetaNetX MNXR95250

3. UDP-N-Acetylglucosamine Diphosphorylase, EC 2.7.7.23
   N-Acetyl-D-glucosamine 1-phosphate + proton + UTP => Diphosphate + UDP-N-acetyl-alpha-D-glucosamine(2-)  (cytosol)
   Genes: 857149.3.91_5_4.peg
   MetaNetX MNXR105033

4. UDP-N-acetylglucosamine 2-epimerase, EC 5.1.3.14
   UDP-N-acetyl-alpha-D-glucosamine(2-) <=> UDP-N-acetyl-D-mannosamine  (cytosol)
   Genes: wecB or SMU26_RS00140
   MetaNetX MNXR55976

5. beta-1,4-N-acetylmannosaminyltransferase, EC 2.4.1.187
   UDP-N-acetyl-D-mannosamine + Undecaprenyl diphospho N-acetyl-glucosamine <=> N-Acetyl-beta-D-mannosaminyl-1,4-N-acetyl-D- glucosaminyldiphosphoundecaprenol + proton + UDP  (cytosol)
   MetaNetX MNXR71097

6. UDP-N-acetyl-D-glucosamine 2-epimerase (Hydrolysis), EC 3.2.1.183, 5.1.3.14, 5.1.3.7
   Water + UDP-N-acetyl-alpha-D-glucosamine(2-) <=> N-acetyl-D-mannosamine + proton + UDP  (cytosol)
   Genes: SMU26_RS00140 or wecB
   KEGG R00414; MetaNetX MNXR105025

7. N-acetylneuraminate synthase, EC 2.5.1.56, 4.1.3.19
   N-acetyl-D-mannosamine + Water + Phosphoenolpyruvate => N-acetylneuraminate + hydrogenphosphate  (cytosol)
   Genes: WP_002273572.1
   MetaNetX MNXR26433

8. UDP-N-Acetylglucosamine 4-Epimerase, EC 5.1.3.7
   UDP-N-acetyl-alpha-D-glucosamine(2-) <=> UDP-N-acetyl-D-galactosamine(2-)  (cytosol)
   Genes: SMU26_RS09360 or SMU26_RS02335
   MetaNetX MNXR55978

9. UDP-N-acetylglucosamine 1-carboxyvinyltransferase (EC 2.5.1.7)
   Phosphoenolpyruvate + UDP-N-acetyl-alpha-D-glucosamine(2-) <=> hydrogenphosphate + UDP-N-acetyl-3-O-(1-carboxyvinyl)-D-glucosamine  (cytosol)
   Genes: WP_002273074.1 or SMU26_RS06665 or WP_002273301.1 or SMU26_RS03810
   MetaNetX MNXR55980

10. N-Acetylglucosamine-6-Phosphate Deacetylase, EC 3.5.1.25
   N-acetyl-D-glucosamine 6-phosphate(2-) + Water => Acetate + D-Glucosamine 6-phosphate  (cytosol)
   Genes: SMU26_RS04785 or WP_042899446.1
   Rhea 22939; KEGG R02059; MetaNetX MNXR95528

11. Glucosamine-6-Phosphate Deaminase, EC 3.5.99.6
   D-Glucosamine 6-phosphate + Water => D-Fructose 6-phosphate + Ammonium  (cytosol)
   Genes: SMU26_RS03400 or nagB
   Rhea 12175; KEGG R00765; MetaNetX MNXR99905

12. Glutamine-Fructose-6-Phosphate Transaminase, EC 2.6.1.16
   D-Fructose 6-phosphate + L-glutamine => D-Glucosamine 6-phosphate + L-glutamate  (cytosol)
   Genes: 857149.3.1702.peg
   MetaNetX MNXR100107

13. N-Acetylneuraminate 9-Phosphate Pyruvate-Lyase (Pyruvate-Phosphorylating), EC 2.5.1.57
   N-acetyl-D-mannosamine 6-phosphate(2-) + Water + Phosphoenolpyruvate => N-Acetylneuraminate 9-phosphate + hydrogenphosphate  (cytosol)
   Genes: WP_002273572.1
   MetaNetX MNXR95288

14. UDPglucosamine 4-epimerase
   UDP-glucosamine <=> UDP-galactosamine  (cytosol)
   Genes: SMU26_RS02335 or SMU26_RS09360

Genes: WP_002273317.1, SMU26_RS06870, WP_002273572.1, SMU26_RS04785, WP_042899446.1, SMU26_RS02335, SMU26_RS09360, SMU26_RS03400, nagB, 857149.3.1702.peg, wecB, SMU26_RS00140, WP_002273074.1, SMU26_RS06665, WP_002273301.1, SMU26_RS03810, 857149.3.91_5_4.peg

Subsystem: Aminosugar metabolism